Alanine, aspartate and glutamate metabolism in an organism or community that the file does not name
Subsystem of Model Exported from COBRA Toolbox (emilpaulitz/PCM), a genome-scale metabolic model of an organism or community that the file does not name. It holds 20 reactions and 38 genes.

1. N6-(1,2-dicarboxyethyl)AMP AMP-lyase (fumarate-forming), EC 4.3.2.2
   adenylo-succinate -> Adenosine 5-monophosphate + Fumarate  (chloroplast)
   Genes: ATIshikawa_1G41680 or ATIshikawa_4G26090
   Rhea 16853, 16854; KEGG R01083; MetaNetX MNXR190613

2. 2-(Nomega-L-arginino)succinate arginine-lyase (fumarate-forming), EC 4.3.2.1
   N-(L-Arginino)succinate <-> L-Arginine + 2 H+, proton + Fumarate  (chloroplast)
   Genes: ATIshikawa_5G19110
   Rhea 24020, 24021; KEGG R01086; MetaNetX MNXR138059

3. L-glutamate:NAD+ oxidoreductase (transaminating), EC 1.4.1.14
   NADH + alpha-Ketoglutarate, 2-Oxoglutarate + Glutamine + H+, proton -> NAD+ + 2 Glutamate  (chloroplast)
   Genes: ATIshikawa_5G52100
   Rhea 13753, 13754; KEGG R00093; MetaNetX MNXR100289

4. L-Aspartate:2-oxoglutarate aminotransferase, EC 2.6.1.1
   alpha-Ketoglutarate, 2-Oxoglutarate + Aspartate <-> Glutamate + Oxaloacetate  (chloroplast)
   Genes: ATIshikawa_2G22170 or ATIshikawa_4G39510
   Rhea 21824, 21825; KEGG R00355; MetaNetX MNXR192556

5. 5-phosphoribosylamine:diphosphate phospho-alpha-D-ribosyltransferase (glutamate-amidating), EC 2.4.2.14
   Diphosphate, Pyrophosphate + Glutamate + 5-phospho-beta-D-ribosylaminium <-> H2O, water + Glutamine + 5-Phosphoribosyl 1-pyrophosphate  (chloroplast)
   Genes: ATIshikawa_2G16880 or ATIshikawa_4G42310 or ATIshikawa_4G46330
   Rhea 14905, 14906; KEGG R01072; MetaNetX MNXR188137

6. L-glutamine amidohydrolase, EC 1.4.7.1, 2.6.1.85, 6.3.4.2, 6.3.5.5
   H2O, water + Glutamine -> Ammonia + Glutamate  (chloroplast)
   Genes: ATIshikawa_2G28230 or ATIshikawa_2G40420 or ATIshikawa_5G12980 or ATIshikawa_5G52100
   Rhea 15889, 15890; KEGG R00256; MetaNetX MNXR100030

7. L-glutamate:NADP+ oxidoreductase (deaminating), EC 1.4.1.13, 1.4.1.3, 1.4.1.4
   H2O, water + NADP+ + Glutamate <-> NADPH + Ammonia + alpha-Ketoglutarate, 2-Oxoglutarate + H+, proton  (chloroplast)
   Genes: P28998
   Rhea 11612, 11613; KEGG R00248; MetaNetX MNXR100086
   Note: Imported from aragem model, gpr from Uniprot

8. L-glutamate:NADP+ oxidoreductase (transaminating), EC 1.4.1.13
   NADPH + alpha-Ketoglutarate, 2-Oxoglutarate + Glutamine + H+, proton -> NADP+ + 2 Glutamate  (chloroplast)
   Genes: ATIshikawa_5G52100
   Rhea 15501, 15502; KEGG R00114; MetaNetX MNXR100291

9. L-glutamate:NAD+ oxidoreductase (deaminating), EC 1.4.1.14, 1.4.1.2, 1.4.1.3
   H2O, water + NAD+ + Glutamate <-> NADH + Ammonia + alpha-Ketoglutarate, 2-Oxoglutarate + H+, proton  (chloroplast)
   Genes: At5g53460
   Rhea 15133, 15134; KEGG R00243; MetaNetX MNXR144972
   Note: Imported from aragem model, gpr from Uniprot

10. 4-aminobutanoate:2-oxoglutarate aminotransferase, EC 2.6.1.19
   alpha-Ketoglutarate, 2-Oxoglutarate + H+, proton + 4-Aminobutanoate <-> Glutamate + Succinate semialdehyde  (chloroplast)
   Genes: Potri.016G018500 or Potri.006G020900
   Rhea 23352, 23353; KEGG R01648; MetaNetX MNXR95186
   Note: Evidence and GPR from Uniprot or BRENDA

11. L-glutamate 1-carboxy-lyase (4-aminobutanoate-forming), EC 4.1.1.15
   Glutamate + H+, proton -> CO2, carbon dioxide + 4-Aminobutanoate  (chloroplast)
   Genes: Potri.T059300 or Potri.010G100500 or Potri.T059200 or Potri.008G141100 or Potri.004G075300 or Potri.004G075200 or Potri.012G039000
   Rhea 17785, 17786; KEGG R00261; MetaNetX MNXR95942
   Note: Evidence and GPR from Uniprot or BRENDA

12. carbon-dioxide:ammonia ligase (ADP-forming,carbamate-phosphorylating), EC 6.3.4.16
   H2O, water + 2 Adenosine 5-triphosphate + CO2, carbon dioxide + Ammonia -> 2 Adenosine 5-diphosphate + Orthophosphate + 3 H+, proton + Carbamoyl phosphate  (chloroplast)
   Genes: At1g29900
   KEGG R00149; MetaNetX MNXR96884
   Note: Imported from aragem model, gpr from Uniprot

13. succinate-semialdehyde:NAD+ oxidoreductase, EC 1.2.1.16, 1.2.1.24
   H2O, water + NAD+ + Succinate semialdehyde -> NADH + H+, proton + Succinate  (chloroplast)
   Genes: Potri.016G102000 or Potri.010G174000 or Potri.008G081900
   Rhea 13217, 13218; KEGG R00713; MetaNetX MNXR104540
   Note: Evidence and GPR from Uniprot or BRENDA

14. L-Aspartic acid:oxygen oxidoreductase (deaminating), EC 1.4.3.16
   H2O, water + O2, oxygen + Aspartate -> Ammonia + Hydrogen peroxide + Oxaloacetate  (chloroplast)
   Genes: ATIshikawa_5G22480
   Rhea 19025, 19026; KEGG R00357; MetaNetX MNXR154806

15. Asp aminotransferase, EC 2.6.1.12
   Oxaloacetate + L-Alanine <-> Pyruvate + Aspartate  (chloroplast)
   Genes: ATIshikawa_2G22170 or ATIshikawa_4G39510
   Rhea 77347, 77348; KEGG R00400; MetaNetX MNXR96100

16. L-Citrulline:L-aspartate ligase (AMP-forming), EC 6.3.4.5
   Adenosine 5-triphosphate + Aspartate + L-Citrulline -> Diphosphate, Pyrophosphate + Adenosine 5-monophosphate + N-(L-Arginino)succinate  (chloroplast)
   Genes: ATIshikawa_4G32320
   Rhea 10932, 10933; KEGG R01954; MetaNetX MNXR138060

17. L-aspartate:L-glutamine amido-ligase (AMP-forming), EC 6.3.5.4
   H2O, water + Adenosine 5-triphosphate + Aspartate + Glutamine -> Diphosphate, Pyrophosphate + Adenosine 5-monophosphate + Glutamate + H+, proton + L-Asparagine  (chloroplast)
   Rhea 12228, 12229; KEGG R00578; MetaNetX MNXR153021

18. L-asparagine amidohydrolase, EC 3.5.1.1, 3.5.1.38, 3.5.5.4
   H2O, water + L-Asparagine -> Ammonia + Aspartate  (chloroplast)
   Genes: Potri.004G199600 or Potri.006G207700 or Potri.009G161001 or Potri.016G074200 or Potri.002G122900 or Potri.014G080600 or Potri.012G063400 or Potri.014G022900
   Rhea 21016, 21017; KEGG R00485; MetaNetX MNXR192440
   Note: Evidence and GPR from Uniprot or BRENDA

19. 2-oxoglutaramate amidohydrolase, EC 3.5.1.111, 3.5.1.3
   H2O, water + 2-Oxoglutaramate -> Ammonia + alpha-Ketoglutarate, 2-Oxoglutarate + H+, proton  (chloroplast)
   Genes: At5g12040
   Rhea 32963, 32964; KEGG R00269; MetaNetX MNXR105306
   Note: Imported from aragem model, gpr from Uniprot

20. 2-oxosuccinamate amidohydrolase, EC 3.5.1.3
   H2O, water + 2-Oxosuccinamate -> Ammonia + Oxaloacetate + H+, proton  (chloroplast)
   Genes: At5g12040
   Rhea 59412, 59413; KEGG R00348; MetaNetX MNXR106485
   Note: Imported from aragem model, gpr from Uniprot

Genes: ATIshikawa_5G52100, ATIshikawa_2G28230, ATIshikawa_2G40420, ATIshikawa_5G12980, ATIshikawa_2G22170, ATIshikawa_4G39510, ATIshikawa_5G22480, ATIshikawa_2G16880, ATIshikawa_4G42310, ATIshikawa_4G46330, ATIshikawa_1G41680, ATIshikawa_4G26090, ATIshikawa_5G19110, ATIshikawa_4G32320, At1g29900, P28998, At5g12040, At5g53460, Potri.004G199600, Potri.006G207700, Potri.009G161001, Potri.016G074200, Potri.002G122900, Potri.014G080600, Potri.012G063400, Potri.014G022900, Potri.016G102000, Potri.010G174000, Potri.008G081900, Potri.016G018500, Potri.006G020900, Potri.T059300, Potri.010G100500, Potri.T059200, Potri.008G141100, Potri.004G075300, Potri.004G075200, Potri.012G039000